Biotin metabolism in Shuttleworthella satelles DSM 14600
Subsystem of 626523.3 (emmamglass/ProbioticsAndWomensHealth), a genome-scale metabolic model of Shuttleworthella satelles DSM 14600. It holds 4 reactions and 4 genes.
The model file names no subsystems; reactions are grouped by the subsystem or pathway that their identifiers have in BiGG, VMH, KEGG or MetaCyc, so a group may be only a fragment of its pathway.
The model names genes by KEGG entries, such as wci:WS105_0555. These are probably homologs, not this organism's own genes.

- BIOT + ATP → Biotinyl-5-AMP + PPi in the cytosol. Biotin:CoA ligase (AMP-forming) (EC 6.2.1.11, 6.3.4.10, 6.3.4.11), encoded by wci:WS105_0555 or pxv:FXF36_03750.
- Apo-[carboxylase] + Biotinyl-5-AMP ⇌ Holo-[carboxylase] + AMP + 2 H+ in the cytosol. Biotinyl-5'-AMP:apo-[carboxylase] ligase (AMP-forming) (EC 6.3.4.10, 6.3.4.11, 6.3.4.15), encoded by wci:WS105_0555 or pxv:FXF36_03750.
- S-Adenosyl-L-methionine + Malonyl-CoA ⇌ Malonyl-CoA methyl ester + S-Adenosyl-homocysteine in the cytosol. S-Adenosyl-L-Methionine:Malonyl-Coa O-Methyltransferase (EC 2.1.1.197), encoded by tvr:TVD_12860.
- 8-Amino-7-oxononanoate + S-Adenosyl-L-methionine ⇌ 7-8-Diaminononanoate + S-Adenosyl-4-methylthio-2-oxobutanoate in the cytosol. 7,8-diaminonanoate transaminase (EC 2.6.1.62), encoded by bcoh:BC6307_20660.

Genes: wci:WS105_0555, pxv:FXF36_03750, tvr:TVD_12860, bcoh:BC6307_20660